One subsystem of Path2Models BMID000000141838, a genome-scale metabolic model of Geodermatophilus obscurus (strain ATCC 25078 / DSM 43160 / JCM 3152 / G-20): 2 reactions and 6 genes.
The model assigns no subsystems; reactions are grouped by the KEGG pathway of their KEGG reaction, so a group may be only a fragment of its pathway. Arrows are two-way because the pipeline did not curate directions.

- H(+) + D-alanyl-D-alanine + ADP + phosphate <=> 2 D-alanine zwitterion + ATP in the intracellular. D-alanine:D-alanine ligase (ADP-forming) (EC 6.3.2.4), encoded by Gobs_4044 or Gobs_5088 or MetaCyc_GI00_4090_MONOMER or MetaCyc_GI00_5148_MONOMER.
- D-alanine zwitterion <=> L-alanine zwitterion in the intracellular. alanine racemase (EC 5.1.1.1), encoded by Gobs_4462 or MetaCyc_GI00_4514_MONOMER.

Subsystem: D-Alanine metabolism